Coenzyme B12 Biosynthesis in an organism or community that the file does not name
Subsystem of 2015_08_04_model (marichards/methanococcus), a genome-scale metabolic model of an organism or community that the file does not name. It holds 27 reactions and 19 genes.

- NADP + Precorrin_6B ⇌ H + Precorrin_6A + NADPH in the cytosol. precorrin-6Y:NADP+ oxidoreductase (EC 1.3.1.54), encoded by mmp0599.
- Dimethylbenzimidazole + Nicotinate_ribonucleotide ⇌ H + Niacin + alpha-Ribazole_5'-phosphate in the cytosol. Nicotinate-nucleotide:dimethylbenzimidazole (EC 2.4.2.21), encoded by mmp0338.
- H2O + alpha-Ribazole_5'-phosphate → H + Phosphate + alpha-Ribazole in the cytosol. alpha-ribazole 5-phosphate phosphatase (EC 3.1.3.73), no gene assigned.
- Sirohydrochlorin + Co2 + H2 ⇌ Cobalt-precorrin_2 in the cytosol. sirohydrochlorin cobalt-lyase (EC 4.99.1.3), encoded by mmp0164.
- S-Adenosyl-L-methionine + Cobalt-precorrin_2 ⇌ H + S-Adenosyl-homocysteine + Cobalt-precorrin_3 in the cytosol. S-adenosyl-L-methionine:cobalt-factor-II C20-methyltransferase (EC 2.1.1.151), encoded by mmp0319.
- S-Adenosyl-L-methionine + Cobalt-precorrin_3 ⇌ H + S-Adenosyl-homocysteine + Cobalt-precorrin_4 in the cytosol. precorrin-3B C17-methyltransferase (EC 2.1.1.131), encoded by mmp0953.
- S-Adenosyl-L-methionine + Cobalt-precorrin_4 ⇌ Cobalt-precorrin_5 + S-Adenosyl-homocysteine in the cytosol. cobalt-precorrin-4 methyltransferase (EC 2.1.1.133), encoded by mmp1662.
- H2O + Cobalt-precorrin_5 ⇌ H + Cobalt-precorrin_5B + Acetaldehyde in the cytosol. rxn07586 (EC 3.7.1.12), encoded by mmp1591.
- Cobalt-precorrin_5B + S-Adenosyl-L-methionine ⇌ H + S-Adenosyl-homocysteine + Cobalt-precorrin_6 in the cytosol. rxn07587 (EC 2.1.1.195), encoded by mmp1203.
- H + NADPH + Cobalt-precorrin_6 ⇌ NADP + Cobalt-precorrin_6B in the cytosol. precorrin-6A reductase (EC 1.3.1.54), encoded by mmp0599.
- S-Adenosyl-L-methionine + Cobalt-precorrin_6B ⇌ H + S-Adenosyl-homocysteine + Cobalt-precorrin_7 in the cytosol. rxn07588 (EC 2.1.1.-, 2.1.1.132), encoded by mmp1227.
- S-Adenosyl-L-methionine + Cobalt-precorrin_7 ⇌ CO2 + S-Adenosyl-homocysteine + Cobalt-precorrin_8 in the cytosol. rxn07589 (EC 2.1.1.196), encoded by mmp1221.
- Cobalt-precorrin_8 ⇌ Cobyrinate in the cytosol. precorrin-8X methylmutase (EC 5.4.1.2), encoded by mmp0330.
- 2 H2O + 2 ATP + 2 L-Glutamine + Cobyrinate ⇌ 2 H + 2 Phosphate + 2 ADP + 2 L-Glutamate + Cob(II)yrinate_diamide in the cytosol. rxn06979 (EC 6.3.1.-), encoded by mmp1478 or mmp1477 or mmp0028.
- 2 Cob(II)yrinate_diamide + FMNH2 → 2 H + FMN + 2 Cob(I)yrinate_diamide in the cytosol. cob(II)yrinic acid-a,c-diamide:FMN oxidoreductase (EC 1.16.8.1), encoded by mmp0115.
- H2O + 2 ATP + 2 L-Glutamine + Hydrogenobyrinate ⇌ 2 ADP + PPi + 2 L-Glutamate + Hydrogenobyrinate_diamide in the cytosol. Hydrogenobyrinate  <=> Hydrogenobyrinate a,c diamide, encoded by mmp1478 or mmp1477 or mmp0028.
- H + Precorrin_2 + S-Adenosyl-L-methionine ⇌ S-Adenosyl-homocysteine + Precorrin_3A in the cytosol. S-Adenosyl-L-methionine:precorrin-4 C20-methyltransferase (EC 2.1.1.130), encoded by mmp0319.
- Precorrin_6B + 2 S-Adenosyl-L-methionine ⇌ 2 H + CO2 + 2 S-Adenosyl-homocysteine + Precorrin_8 in the cytosol. S-Adenosyl-L-methionine:1-precorrin-6Y C5,15-methyltransferase (EC 2.1.1.132), encoded by mmp1227 or mmp1221.
- S-Adenosyl-L-methionine + Precorrin_4 ⇌ H + S-Adenosyl-homocysteine + Precorrin_5 in the cytosol. S-adenosyl-L-methionine:precorrin-4 C11 methyltransferase (EC 2.1.1.133), encoded by mmp1662.
- 2 S-Adenosyl-L-methionine + UroporphyrinogenIII ⇌ 2 H + 2 S-Adenosyl-homocysteine + Precorrin_2 in the cytosol. S-Adenosyl-L-methionine:uroporphyrin-III C-methyltransferase (EC 2.1.1.107), encoded by mmp0966.
- S-Adenosyl-L-methionine + Precorrin_3B ⇌ 2 H + S-Adenosyl-homocysteine + Precorrin_4 in the cytosol. S-Adenosyl-L-methionine:precorrin-3B C17-methyltransferase (EC 2.1.1.131), encoded by mmp0953.
- H + L-Threonine_phosphate → CO2 + R-1-Aminopropan-2-yl_phosphate in the cytosol. L-threonine-O-3-phosphate carboxy-lyase (EC 4.1.1.81), encoded by mmp0231.
- ATP + H2 + Cobinamide → 2 H + Triphosphate + Adenosyl_cobinamide in the cytosol. ATP:cobinamide Cobeta-adenosyltransferase (EC 2.5.1.17), no gene assigned.
- ATP + Adenosyl_cobinamide → H + ADP + Adenosyl_cobinamide_phosphate in the cytosol. Adenosyl cobinamide kinase (EC 2.7.1.156), no gene assigned.
- H + GTP + Adenosyl_cobinamide_phosphate → PPi + Adenosylcobinamide-GDP in the cytosol. Adenosyl cobinamide phosphate guanyltransferase (EC 2.7.7.62), no gene assigned.
- H + Phosphate + ADP + Adenosyl_cobinamide → ATP + Adenosylcobyric_acid + 1-Aminopropan-2-ol in the cytosol. adenosylcobyric acid:(R)-1-aminopropan-2-ol ligase (ADP-forming) (EC 6.3.1.10), encoded by mmp0951.
- 4 H2O + 4 ATP + 4 L-Glutamine + Adenosyl_cobyrinate_diamide → 4 H + 4 Phosphate + 4 ADP + 4 L-Glutamate + Adenosylcobyric_acid in the cytosol. adenosylcobyric acid synthase (glutamine-hydrolysing) (EC 6.3.5.10), encoded by mmp1215.